thiazole biosynthesis I (facultative anaerobic bacteria) in Parasutterella excrementihominis YIT 11859
Subsystem of Generated by homology with MetaCyc database (JunGeng/Microbiota-D3), a genome-scale metabolic model of Parasutterella excrementihominis YIT 11859. It holds 3 reactions and 2 genes.

1. 1-deoxy-D-xylulose-5-phosphate synthase;1-deoxy-D-xylulose 5-phosphate synthase;1-deoxyxylulose-5-phosphate synthase, EC 2.2.1.7
   D-glyceraldehyde 3-phosphate + H+ + pyruvate -> CO2 + 1-deoxy-D-xylulose 5-phosphate  (system)
   Genes: dxs

2. cysteine desulfurase;L-cysteine:[protein cysteine] sulfurtransferase
   L-cysteine + -Cys- -> L-alanine + C15812  (system)
   Genes: HMPREF9439_RS07175

3. cysteine :[Thil sulfur-protein cysteine] sulfurtransferase
   C15812 + Sulfur-Carrier-Proteins-ThiI -> -Cys- + C15812  (system)
   Genes: HMPREF9439_RS07175
   Evidence: PMID 12714048